2-aminoethylphosphonate biosynthesis in an organism or community that the file does not name
Subsystem of C_symbiosum (DriesClose/Validation-PaRMMoSaHN), a genome-scale metabolic model of an organism or community that the file does not name. It holds 3 reactions and 1 gene.

reaction | equation | compartment | EC | gene rule | PMID
Phosphoenolpyruvate 2,3-phosphonomutase | Phosphoenolpyruvate ⇌ 3-Phosphonopyruvate | cytosol | 5.4.2.9 | NOEMGP_04155 | -
3-phosphonopyruvate carboxy-lyase | 2 H+ + 3-Phosphonopyruvate → CO2 + Phosphonoacetaldehyde | cytosol | 4.1.1.82 | - | -
(2-Aminoethyl)phosphonate:pyruvate aminotransferase | Pyruvate + Ciliatine ⇌ L-Alanine + Phosphonoacetaldehyde | cytosol | 2.6.1.37 | - | -